Cardiolipin Biosynthesis CL(16:1(9Z)/16:1(9Z)/18:1(9Z)/18:0) (SMP0027545, PW028422)

Organism: Homo sapiens
Category: Metabolic

Summary
Cardiolipin (CL) is an important component of the inner mitochondrial membrane where it constitutes about 20% of the total lipid composition. It is essential for the optimal function of numerous enzymes that are involved in mitochondrial energy metabolism. (Wikipedia) Cardiolipin biosynthesis occurs mainly in the mitochondria, but there also exists an alternative synthesis route for CDP-diacylglycerol that takes place in the endoplasmic reticulum. This second route may supplement this pathway. All membrane-localized enzymes are coloured dark green in the image. First, dihydroxyacetone phosphate (or glycerone phosphate) from glycolysis is used by the cytosolic enzyme glycerol-3-phosphate dehydrogenase [NAD(+)] to synthesize sn-glycerol 3-phosphate. Second, the mitochondrial outer membrane enzyme glycerol-3-phosphate acyltransferase esterifies an acyl-group to the sn-1 position of sn-glycerol 3-phosphate to form 1-acyl-sn-glycerol 3-phosphate (lysophosphatidic acid or LPA). Third, the enzyme 1-acyl-sn-glycerol-3-phosphate acyltransferase converts LPA into phosphatidic acid (PA or 1,2-diacyl-sn-glycerol 3-phosphate) by esterifying an acyl-group to the sn-2 position of the glycerol backbone. PA is then transferred to the inner mitochondrial membrane to continue cardiolipin synthesis. Fourth, magnesium-dependent phosphatidate cytidylyltransferase catalyzes the conversion of PA into CDP-diacylglycerol. Fifth, CDP-diacylglycerol--glycerol-3-phosphate 3-phosphatidyltransferase synthesizes phosphatidylglycerophosphate (PGP). Sixth, phosphatidylglycerophosphatase and protein-tyrosine phosphatase dephosphorylates PGP to form phosphatidylglycerol (PG). Last, cardiolipin synthase catalyzes the synthesis of cardiolipin by transferring a phosphatidyl group from a second CDP-diacylglycerol to PG. It requires a divalent metal cation cofactor.

Reactions and transport
1. NADH + Dihydroxyacetone phosphate + Hydrogen Ion => NAD + Glycerol 3-phosphate; enzyme: Glycerol-3-phosphate dehydrogenase [NAD(+)], cytoplasmic (GPD1)
2. Palmitoleyl-CoA + Glycerol 3-phosphate => Coenzyme A + LPA(16:1(9Z)/0:0); enzyme: Glycerol-3-phosphate acyltransferase 1, mitochondrial (GPAM)
3. LPA(16:1(9Z)/0:0) + Palmitoleyl-CoA => Coenzyme A + PA(16:1(9Z)/16:1(9Z)); enzyme: 1-acyl-sn-glycerol-3-phosphate acyltransferase epsilon (AGPAT5)
4. Cytidine triphosphate + PA(16:1(9Z)/16:1(9Z)) => CDP-DG(16:1(9Z)/16:1(9Z)) + Pyrophosphate; enzyme: Phosphatidate cytidylyltransferase 2 (CDS2); EC 2.7.7.41
5. CDP-DG(16:1(9Z)/16:1(9Z)) + Glycerol 3-phosphate => Cytidine monophosphate + PGP(16:1(9Z)/16:1(9Z)); enzyme: CDP-diacylglycerol--glycerol-3-phosphate 3-phosphatidyltransferase, mitochondrial (PGS1); EC 2.7.8.5
6. PGP(16:1(9Z)/16:1(9Z)) + Water => PG(16:1(9Z)/16:1(9Z)) + Phosphate; enzyme: Phosphatidylglycerophosphatase and protein-tyrosine phosphatase 1 (PTPMT1)
7. CDP-DG(18:1(9Z)/18:0) + PG(16:1(9Z)/16:1(9Z)) => Cytidine monophosphate + CL(16:1(9Z)/16:1(9Z)/18:1(9Z)/18:0); enzyme: Cardiolipin synthase (CRLS1)

Linked pathways
Glycolysis via Dihydroxyacetone phosphate

Proteins
Phosphatidate cytidylyltransferase 2 (CDS2, O95674); Cardiolipin synthase (CRLS1, Q9UJA2); CDP-diacylglycerol--glycerol-3-phosphate 3-phosphatidyltransferase, mitochondrial (PGS1, Q32NB8); Glycerol-3-phosphate acyltransferase 1, mitochondrial (GPAM, Q9HCL2); Glycerol-3-phosphate dehydrogenase [NAD(+)], cytoplasmic (GPD1, P21695); Phosphatidylglycerophosphatase and protein-tyrosine phosphatase 1 (PTPMT1, Q8WUK0); 1-acyl-sn-glycerol-3-phosphate acyltransferase epsilon (AGPAT5, Q9NUQ2)

Metabolites
CDP-DG(16:1(9Z)/16:1(9Z)); CDP-DG(18:1(9Z)/18:0); CL(16:1(9Z)/16:1(9Z)/18:1(9Z)/18:0); Coenzyme A; Cytidine monophosphate; Cytidine triphosphate; Dihydroxyacetone phosphate; Glycerol 3-phosphate; Hydrogen Ion; LPA(16:1(9Z)/0:0); NAD; NADH; PA(16:1(9Z)/16:1(9Z)); PG(16:1(9Z)/16:1(9Z)); PGP(16:1(9Z)/16:1(9Z)); Palmitoleyl-CoA; Phosphate; Pyrophosphate; Water

References
PMID 16678169, PMID 21173190, PMID 22409430, PMID 18238778, PMID 16460752, PMID 24549054, PMID 7772607, PMID 14702039, PMID 17974005